Path2Models BMID000000141251: Propanoate metabolism
Organism: Acetobacter pasteurianus IFO 3283-03
15 reactions and 15 genes.
The model assigns no subsystems; reactions are grouped by the KEGG pathway of their KEGG reaction, so a group may be only a fragment of its pathway. Arrows are two-way because the pipeline did not curate directions.

1. 3-Hydroxypropionyl-CoA hydro-lyase, EC 4.2.1.116, 4.2.1.17
   H2O + acryloyl-CoA(4-) ⇌ 3-hydroxypropanoyl-CoA(4-)  (intracellular)
   Genes: APA03_22590
   KEGG R03045

2. Acetyl-CoA:carbon-dioxide ligase (ADP-forming), EC 6.4.1.2
   H(+) + malonyl-CoA(5-) + ADP + phosphate ⇌ acetyl-CoA(4-) + ATP + bicarbonate  (intracellular)
   Genes: APA03_07900 or APA03_20730 or APA03_25200 or APA03_25210 or APA03_26080
   KEGG R00742

3. 3-Oxopropanoate:NAD+ oxidoreductase (decarboxylating, CoA-acetylating), EC 1.2.1.-, 1.2.1.18, 1.2.1.27
   CoA + 3-oxopropanoate + NAD(+) ⇌ NADH(2-) + CO(2) + acetyl-CoA(4-)  (intracellular)
   Genes: APA03_13920
   KEGG R00705

4. 3-Oxopropanoate:NADP+ oxidoreductase (decarboxylating, CoA-acetylating), EC 1.2.1.-, 1.2.1.18
   CO(2) + acetyl-CoA(4-) + NADPH ⇌ CoA + 3-oxopropanoate + NADP(+)  (intracellular)
   Genes: APA03_13920
   KEGG R00706

5. L-Alanine:3-oxopropanoate aminotransferase, EC 2.6.1.18
   3-oxopropanoate + L-alanine zwitterion ⇌ beta-alanine zwitterion + pyruvate  (intracellular)
   Genes: APA03_21580
   KEGG R00907

6. beta-alanine:2-oxoglutarate aminotransferase, EC 2.6.1.19, 2.6.1.55
   3-oxopropanoate + L-glutamate ⇌ beta-alanine zwitterion + 2-oxoglutarate  (intracellular)
   Genes: APA03_21580
   KEGG R00908

7. 3-oxopropanoate:NADP+ oxidoreductase (CoA-malonylating), EC 1.2.1.-, 1.2.1.18, 1.2.1.75
   H(+) + malonyl-CoA(5-) + NADPH ⇌ CoA + 3-oxopropanoate + NADP(+)  (intracellular)
   Genes: APA03_13920
   KEGG R00740

8. (S)-Methylmalonate semialdehyde:NAD+ oxidoreductase (CoA-propanoylating), EC 1.2.1.27
   CoA + NAD(+) + (S)-methylmalonate semialdehyde ⇌ NADH(2-) + CO(2) + propionyl-CoA(4-)  (intracellular)
   Genes: APA03_13920
   KEGG R00935

9. 3-Oxopropanoate:NAD+ oxidoreductase (decarboxylating, CoA-acetylating), EC 1.2.1.18
   H(+) + NADH(2-) + (R)-methylmalonyl-CoA(5-) ⇌ CoA + NAD(+) + (S)-methylmalonate semialdehyde  (intracellular)
   Genes: APA03_13920
   KEGG R03381

10. propanoyl-CoA:phosphate propanoyltransferase, EC 2.3.1.8, 2.3.1.n10
   CoA + propanoyl phosphate ⇌ propionyl-CoA(4-) + phosphate  (intracellular)
   Genes: APA03_14710
   KEGG R00921

11. Propionyladenylate:CoA propionyltransferase, EC 6.2.1.1, 6.2.1.17
   H(+) + AMP + propionyl-CoA(4-) ⇌ CoA + propanoyl-AMP(1-)  (intracellular)
   Genes: APA03_41600 or APA03_03620 or APA03_07080
   KEGG R00926

12. ATP:propanoate adenylyltransferase, EC 2.8.3.1, 6.2.1.1, 6.2.1.17
   H(+) + ATP + propionate ⇌ diphosphate(3-) + propanoyl-AMP(1-)  (intracellular)
   Genes: APA03_41600 or APA03_03620 or APA03_07080
   KEGG R01354

13. propanoyl-CoA:oxaloacetate C-propanoyltransferase (thioester-hydrolysing, 1-carboxyethyl-forming), EC 2.3.3.5, 4.1.3.31
   H2O + oxaloacetate + propionyl-CoA(4-) ⇌ H(+) + (2R,3S)-2-methylcitrate + CoA  (intracellular)
   Genes: APA03_03600
   KEGG R00931

14. 2-Hydroxybutane-1,2,3-tricarboxylate hydro-lyase, EC 4.2.1.79
   (2R,3S)-2-methylcitrate ⇌ (Z)-but-2-ene-1,2,3-tricarboxylate + H2O  (intracellular)
   Genes: APA03_03590
   KEGG R04424

15. ATP:propanoate phosphotransferase, EC 2.7.2.1, 2.7.2.15
   ATP + propionate ⇌ propanoyl phosphate + ADP  (intracellular)
   Genes: APA03_14700
   KEGG R01353

Genes: APA03_13920, APA03_22590, APA03_21580, APA03_07900, APA03_20730, APA03_25200, APA03_25210, APA03_26080, APA03_14710, APA03_03590, APA03_41600, APA03_03620, APA03_07080, APA03_14700, APA03_03600